Cardiolipin Biosynthesis CL(18:4(6Z,9Z,12Z,15Z)/20:4(5Z,8Z,11Z,14Z)/22:5(4Z,7Z,10Z,13Z,16Z)/20:4(5Z,8Z,11Z,14Z)) (SMP0250114)

Organism: Homo sapiens
Category: Metabolite Pathway / Metabolic

Description:
Cardiolipin (CL) is an important component of the inner mitochondrial membrane where it constitutes about 20% of the total lipid composition. It is essential for the optimal function of numerous enzymes that are involved in mitochondrial energy metabolism (Wikipedia). Cardiolipin biosynthesis occurs mainly in the mitochondria, but there also exists an alternative synthesis route for CDP-diacylglycerol that takes place in the endoplasmic reticulum. This second route may supplement this pathway. All membrane-localized enzymes are coloured dark green in the image. First, dihydroxyacetone phosphate (or glycerone phosphate) from glycolysis is used by the cytosolic enzyme glycerol-3-phosphate dehydrogenase [NAD(+)] to synthesize sn-glycerol 3-phosphate. Second, the mitochondrial outer membrane enzyme glycerol-3-phosphate acyltransferase esterifies an acyl-group to the sn-1 position of sn-glycerol 3-phosphate to form 1-acyl-sn-glycerol 3-phosphate (lysophosphatidic acid or LPA). Third, the enzyme 1-acyl-sn-glycerol-3-phosphate acyltransferase converts LPA into phosphatidic acid (PA or 1,2-diacyl-sn-glycerol 3-phosphate) by esterifying an acyl-group to the sn-2 position of the glycerol backbone. PA is then transferred to the inner mitochondrial membrane to continue cardiolipin synthesis. Fourth, magnesium-dependent phosphatidate cytidylyltransferase catalyzes the conversion of PA into CDP-diacylglycerol. Fifth, CDP-diacylglycerol--glycerol-3-phosphate 3-phosphatidyltransferase synthesizes phosphatidylglycerophosphate (PGP). Sixth, phosphatidylglycerophosphatase and protein-tyrosine phosphatase dephosphorylates PGP to form phosphatidylglycerol (PG). Last, cardiolipin synthase catalyzes the synthesis of cardiolipin by transferring a phosphatidyl group from a second CDP-diacylglycerol to PG. It requires a divalent metal cation cofactor.

Reactions among these elements:
1. Dihydroxyacetone phosphate + NADH => Glycerol 3-phosphate + NAD; catalysed by Glycerol-3-phosphate dehydrogenase [NAD(+)], cytoplasmic (GPD1)
2. Stearidonoyl-CoA + Glycerol 3-phosphate => Coenzyme A + LysoPA(18:4(6Z,9Z,12Z,15Z)/0:0); catalysed by Glycerol-3-phosphate acyltransferase (GPAM)
3. LysoPA(18:4(6Z,9Z,12Z,15Z)/0:0) + Arachidonyl-CoA => Coenzyme A + PA(18:4(6Z,9Z,12Z,15Z)/20:4(5Z,8Z,11Z,14Z)); catalysed by 1-Acyl-sn-glycerol-3-phosphate acyltransferase epsilon

Proteins:
Glycerol-3-phosphate dehydrogenase [NAD(+)], cytoplasmic (GPD1, P21695); 1-Acyl-sn-glycerol-3-phosphate acyltransferase epsilon (AGPAT5, Q9NUQ2); Phosphatidate cytidylyltransferase 2 (CDS2, O95674); CDP-diacylglycerol--glycerol-3-phosphate 3-phosphatidyltransferase, mitochondrial (PGS1, Q32NB8); Phosphatidylglycerophosphatase and protein-tyrosine phosphatase 1 (PTPMT1, Q8WUK0); Cardiolipin synthase (CRLS1, Q9UJA2); Glycerol-3-phosphate acyltransferase

Genes in the diagram:
GPAM

Metabolites:
Arachidonyl-CoA; CDP-DG(22:5(4Z,7Z,10Z,13Z,16Z)/20:4(5Z,8Z,11Z,14Z)); Coenzyme A; Cytidine monophosphate; Cytidine triphosphate; Dihydroxyacetone phosphate; Glycerol 3-phosphate; Hydrogen Ion; LysoPA(18:4(6Z,9Z,12Z,15Z)/0:0); NAD; NADH; PA(18:4(6Z,9Z,12Z,15Z)/20:4(5Z,8Z,11Z,14Z)); PG(16:0/16:0); Phosphate; Pyrophosphate; Stearidonoyl-CoA; Water

References:
PMID 16678169, PMID 21173190, PMID 22409430, PMID 16460752, PMID 24549054, PMID 7772607, PMID 14702039, PMID 17974005